A KEGG organism pathway
Organism: Methanosarcina siciliae T4/M (Prokaryotes > Archaea > Methanobacteriota > Methanosarcina)
Projected from a reference pathway through KEGG orthologs, so not all of it need apply to this organism.

[Reaction sequence 1]
1) L-Glutamate => 4-Aminobutanoate. L-Glutamate <=> 4-Aminobutanoate + CO2 (R00261, EC 4.1.1.15). Catalysed by glutamate decarboxylase: MSSIT_1851.
2) 4-Aminobutanoate <=> Succinate semialdehyde. 4-Aminobutanoate + 2-Oxoglutarate <=> Succinate semialdehyde + L-Glutamate (R01648, EC 2.6.1.19). Catalysed by 4-aminobutyrate aminotransferase: MSSIT_2550.
3) Succinate semialdehyde => Succinate. Succinate semialdehyde + NAD+ + H2O <=> Succinate + NADH + H+ (R00713, EC 1.2.1.16). Catalysed by succinate-semialdehyde dehydrogenase / glutarate-semialdehyde dehydrogenase: MSSIT_2715. Alternatively: Succinate semialdehyde + NADP+ + H2O <=> Succinate + NADPH + H+ (R00714, EC 1.2.1.16, 1.2.1.79). Catalysed by succinate-semialdehyde dehydrogenase / glutarate-semialdehyde dehydrogenase: MSSIT_2715.

[Further reactions]
L-Glutamate <=> Ammonia + 2-Oxoglutarate. L-Glutamate + NADP+ + H2O <=> 2-Oxoglutarate + Ammonia + NADPH + H+ (R00248, EC 1.4.1.13). Catalysed by glutamate synthase (NADPH) small chain: MSSIT_3188.
L-Glutamine + 2-Oxoglutarate => L-Glutamate. 2 L-Glutamate + NADP+ <=> L-Glutamine + 2-Oxoglutarate + NADPH + H+ (R00114, EC 1.4.1.13). Catalysed by glutamate synthase (NADPH) small chain: MSSIT_3188.
L-Glutamate => L-Glutamine. ATP + L-Glutamate + Ammonia <=> ADP + Orthophosphate + L-Glutamine (R00253, EC 6.3.1.2). Catalysed by glutamine synthetase: MSSIT_1435, MSSIT_3468.
L-Glutamine => Ammonia + L-Glutamate. L-Glutamine + H2O <=> L-Glutamate + Ammonia (R00256, EC 3.5.1.2, 6.3.5.5). Catalysed by carbamoyl-phosphate synthase large subunit: MSSIT_2322; carbamoyl-phosphate synthase small subunit: MSSIT_2321; phosphoribosylformylglycinamidine synthase subunit PurQ / glutaminase: MSSIT_1840.
L-Glutamine => Carbamoyl phosphate. 2 ATP + L-Glutamine + HCO3- + H2O <=> 2 ADP + Orthophosphate + L-Glutamate + Carbamoyl phosphate (R00575, EC 6.3.5.5). Catalysed by carbamoyl-phosphate synthase large subunit: MSSIT_2322; carbamoyl-phosphate synthase small subunit: MSSIT_2321.
L-Glutamine => D-Glucosamine 6-phosphate. L-Glutamine + D-Fructose 6-phosphate <=> L-Glutamate + D-Glucosamine 6-phosphate (R00768, EC 2.6.1.16). Catalysed by glutamine---fructose-6-phosphate transaminase (isomerizing): MSSIT_1195.
L-Glutamine => 5-Phosphoribosylamine. 5-Phosphoribosylamine + Diphosphate + L-Glutamate <=> L-Glutamine + 5-Phospho-alpha-D-ribose 1-diphosphate + H2O (R01072, EC 2.4.2.14). Catalysed by amidophosphoribosyltransferase: MSSIT_1119.
Pyruvate => L-Alanine. L-Alanine + NAD+ + H2O <=> Pyruvate + Ammonia + NADH + H+ (R00396, EC 1.4.1.1). Catalysed by alanine dehydrogenase: MSSIT_2459.
L-Aspartate <=> Oxaloacetate. L-Aspartate + 2-Oxoglutarate <=> Oxaloacetate + L-Glutamate (R00355, EC 2.6.1.1). Catalysed by aspartate aminotransferase: MSSIT_1679, MSSIT_1807.
L-Aspartate <=> L-Asparagine. ATP + L-Aspartate + L-Glutamine + H2O <=> AMP + Diphosphate + L-Asparagine + L-Glutamate (R00578, EC 6.3.5.4). Catalysed by asparagine synthase (glutamine-hydrolysing): MSSIT_1837.
L-Aspartate => N6-(1,2-Dicarboxyethyl)-AMP. GTP + IMP + L-Aspartate <=> GDP + Orthophosphate + N6-(1,2-Dicarboxyethyl)-AMP (R01135, EC 6.3.4.4). Catalysed by adenylosuccinate synthase: MSSIT_3532.
N6-(1,2-Dicarboxyethyl)-AMP => Fumarate. N6-(1,2-Dicarboxyethyl)-AMP <=> Fumarate + AMP (R01083, EC 4.3.2.2). Catalysed by adenylosuccinate lyase: MSSIT_3314.
L-Aspartate => N-Carbamoyl-L-aspartate. Carbamoyl phosphate + L-Aspartate <=> Orthophosphate + N-Carbamoyl-L-aspartate (R01397, EC 2.1.3.2). Catalysed by aspartate carbamoyltransferase catalytic subunit: MSSIT_3881; aspartate carbamoyltransferase regulatory subunit: MSSIT_3882.
L-Aspartate => N-(L-Arginino)succinate. ATP + L-Citrulline + L-Aspartate <=> AMP + Diphosphate + N-(L-Arginino)succinate (R01954, EC 6.3.4.5). Catalysed by argininosuccinate synthase: MSSIT_2323.
N-(L-Arginino)succinate => Fumarate. N-(L-Arginino)succinate <=> Fumarate + L-Arginine (R01086, EC 4.3.2.1). Catalysed by argininosuccinate lyase: MSSIT_2348.

[Compounds on the reference map, across all species]
Ammonia; Pyruvate; L-Glutamate; 2-Oxoglutarate; Oxaloacetate; L-Alanine; Succinate; L-Aspartate; L-Glutamine; Fumarate; L-Asparagine; Citrate; Carbamoyl phosphate; Succinate semialdehyde; 4-Aminobutanoate; D-Glucosamine 6-phosphate; D-Aspartate; N-Carbamoyl-L-aspartate; 2-Oxoglutaramate; N-Acetyl-L-aspartate; 2-Oxosuccinamate; 5-Phosphoribosylamine; N-(L-Arginino)succinate; N6-(1,2-Dicarboxyethyl)-AMP; (S)-1-Pyrroline-5-carboxylate; N-Acetylaspartylglutamate; beta-Citryl-L-glutamate; N-Acetylaspartylglutamylglutamate

Name of this pathway: Alanine, aspartate and glutamate metabolism - Methanosarcina siciliae T4/M
KEGG pathway msw00250
Class: Metabolism > Amino acid metabolism

[Modules complete in this genome]
GABA (gamma-Aminobutyrate) shunt (M00027)

[Related pathways]
Glycolysis / Gluconeogenesis; Citrate cycle (TCA cycle); Arginine biosynthesis; Purine metabolism; Pyrimidine metabolism; Glycine, serine and threonine metabolism; Monobactam biosynthesis; Lysine biosynthesis; Arginine and proline metabolism; Histidine metabolism; beta-Alanine metabolism; D-Amino acid metabolism; Glutathione metabolism; Amino sugar and nucleotide sugar metabolism; Pyruvate metabolism; Glyoxylate and dicarboxylate metabolism; Butanoate metabolism; C5-Branched dibasic acid metabolism; Nicotinate and nicotinamide metabolism; Pantothenate and CoA biosynthesis; Porphyrin metabolism; Nitrogen metabolism
